AGORA 1.03 Bacillus flexus 27Col1.1E: genome-scale metabolic model of Bacillus flexus 27Col1.1E
AGORA reconstructs the metabolism of human gut microbes semi-automatically (Magnusdottir et al. 2017, PMID 27893703).

The model has 1715 reactions, 1389 metabolites and 1304 genes. Metabolites by compartment: cytosol 1204, extracellular space 185.

Subsystems (reactions, genes):
- Transport, extracellular: 220, 258
- Exchange/demand reaction: 196, 122
- Glycerophospholipid metabolism: 182, 41
- Fatty acid synthesis: 173, 43
- Cell wall biosynthesis: 64, 36
- Nucleotide interconversion: 61, 44
- Valine, leucine, and isoleucine metabolism: 43, 40
- Arginine and proline metabolism: 39, 62
- Glycolysis/gluconeogenesis: 37, 64
- Methionine and cysteine metabolism: 34, 33
- Vitamin B12 metabolism: 34, 26
- Citric acid cycle: 27, 29
- Folate metabolism: 26, 25
- Glycine, serine, alanine, and threonine metabolism: 26, 42
- Pentose phosphate pathway: 26, 46
- Pyrimidine synthesis: 23, 18
- Glyoxylate and dicarboxylate metabolism: 18, 25
- Peptide metabolism: 18, 7
- Ubiquinone and other terpenoid-quinone biosynthesis: 18, 14
- Starch and sucrose metabolism: 18, 18
- Histidine metabolism: 18, 38
- Terpenoid backbone biosynthesis: 18, 11
- NAD metabolism: 17, 22
- Reactions with no subsystem: 17, 36
- Pyrimidine catabolism: 17, 16
- Pyruvate metabolism: 16, 35
- Butanoate metabolism: 14, 24
- Phenylalanine metabolism: 14, 17
- Purine catabolism: 13, 16
- Tryptophan metabolism: 13, 16
- Fructose and mannose metabolism: 13, 20
- Propanoate metabolism: 12, 19
- Pentose and glucuronate interconversions: 12, 21
- Alanine and aspartate metabolism: 12, 24
- Vitamin B2 metabolism: 12, 15
- CoA synthesis: 11, 11
- Aminosugar metabolism: 11, 16
- Purine synthesis: 11, 14
- Glutamate metabolism: 10, 18
- Lysine metabolism: 10, 13
- Thiamine metabolism: 10, 15
- Inositol phosphate metabolism: 9, 12
- Vitamin B6 metabolism: 9, 9
- Heme synthesis: 9, 11
- Tyrosine metabolism: 8, 24
- Fatty acid oxidation: 8, 11
- Urea cycle: 8, 12
- Galactose metabolism: 8, 14
- Biotin metabolism: 7, 13
- Unassigned: 6, 9
- Glutathione metabolism: 5, 13
- Plant polysaccharide degradation: 5, 2
- Nitrogen metabolism: 5, 7
- beta-Alanine metabolism: 4, 11
- Nucleotide salvage pathway: 4, 4
- Oxidative phosphorylation: 4, 9
- Ascorbate and aldarate metabolism: 4, 3
- Sulfur metabolism: 4, 13
- Benzoate degradation: 3, 7
- Aminobenzoate degradation: 3, 8
- Tetrahydrobiopterin metabolism: 3, 10
- Cholesterol metabolism: 3, 4
- Lipopolysaccharide biosynthesis: 3, 3
- Miscellaneous: 3, 5
- ROS detoxification: 3, 12
- Methane metabolism: 2, 5
- Vitamin A metabolism: 2, 10
- Others: 2, 7
- tRNA Charging: 2, 2
- Biosynthesis of siderophore group nonribosomal peptides: 2, 4
- Squalene and cholesterol synthesis: 2, 5
- Naphthalene degradation: 2, 3
- Selenoamino acid metabolism: 2, 4
- Phosphonate and phosphinate metabolism: 1, 1
- Taurine and hypotaurine metabolism: 1, 2
- O-Glycan degradation: 1, 1
- Lipoate metabolism: 1, 3
- Carbon fixation in photosynthetic organisms: 1, 3
- Steroid metabolism: 1, 1
- Bile acid synthesis: 1, 9

Biomass reaction biomass100: 0.0079397 10-Formyltetrahydrofolate + 0.0079397 2-Demethylmenaquinone 8 + 0.0079397 5-Methyltetrahydrofolate + 0.0079397 acyl carrier protein + 0.0018061 Peptidoglycan polymer (n subunits) + 0.0079397 Adenosylcobalamin + 0.0018061 Anteisoheptadecanoyllipoteichoic acid (n=24), linked, unsubstituted + 0.0018061 Anteisoheptadecanoyllipoteichoic acid (n=24), linked, N-acetyl-D-glucosamine + 0.0018061 Anteisoheptadecanoyllipoteichoic acid (n=24), linked, D-alanine substituted + 0.0018061 Anteisoheptadecanoyllipoteichoic acid (n=24), linked, glucose substituted + 0.26756 L-alanine + 0.0079397 S-Adenosyl-L-methionine + 0.1934 L-argininium(1+) + 0.14833 L-asparagine + 0.14833 L-aspartate(1-) + 41.2914 ATP + 0.0079397 calcium(2+) + 0.0079397 Chloride + 0.0085871 cardiolipin (tetraoctadecanoyl, n-C18:0) + 0.0085871 cardiolipin (14-methyl-hexadecanoyl, anteiso-C17) + 0.0085871 cardiolipin (15-methyl-hexadecanoyl, iso-C17) + 0.0079397 Coenzyme A + 0.0079397 Co2+ + 0.026124 CTP + 0.0079397 Cu2+ + 0.056954 L-cysteine + 0.016745 dATP + 0.010132 dCTP + 0.010132 dGTP + DNA replication + 0.016745 dTTP + 0.0079397 Flavin adenine dinucleotide oxidized + 0.0079397 Fe2+ + 0.0079397 Fe3+ + 0.26101 L-glutamine + 0.26101 L-glutamate(1-) + 0.40933 Glycine + 0.0018061 glycerol teichoic acid (n=45), linked, unsubstituted + 0.0018061 glycerol teichoic acid (n=45), linked, D-ala substituted + 0.0018061 glycerol teichoic acid (n=45), linked, glucose substituted + 0.0079397 Reduced glutathione + 0.042403 GTP + 41.257 proton + 0.081948 L-histidine + 0.0018061 Isoheptadecanoyllipoteichoic acid (n=24), linked, unsubstituted + 0.0018061 Isoheptadecanoyllipoteichoic acid (n=24), linked, N-acetyl-D-glucosamine + 0.0018061 Isoheptadecanoyllipoteichoic acid (n=24), linked, D-alanine substituted + 0.0018061 Isoheptadecanoyllipoteichoic acid (n=24), linked, glucose substituted + 0.27043 L-isoleucine + 0.0079397 potassium + 0.34746 L-leucine + 0.3237 L-lysinium(1+) + 0.1135 L-methionine + 0.0079397 magnesium + 0.0079397 Mn2+ + 0.0079397 Menaquinone 8 + 0.0079397 Nicotinamide adenine dinucleotide + 0.0079397 Nicotinamide adenine dinucleotide phosphate + 0.0085871 phosphatidylethanolamine (dioctadecanoyl, n-C18:0) + 0.0085871 Phosphatidylethanolamine (14-methyl-hexadecanoyl, anteiso-C17) + 0.0085871 Phosphatidylethanolamine (15-methyl-hexadecanoyl, iso-C17) + 0.0085871 Phosphatidylglycerol (dioctadecanoyl, n-C18:0) + 0.0085871 Phosphatidylglycerol (14-methyl-hexadecanoyl, anteiso-C17) + 0.0085871 Phosphatidylglycerol (15-methyl-hexadecanoyl, iso-C17) + 0.17619 L-phenylalanine + 0.0079397 Protoheme + 0.16103 L-proline + Protein biosynthesis + 0.0079397 Putrescine + 0.0079397 Pyridoxal 5-phosphate + 0.0079397 Ubiquinone-8 + 0.0079397 Riboflavin + RNA transcription + 0.21675 L-serine + 0.0079397 Siroheme + 0.0079397 sulfate + 0.0079397 Spermidine + 0.0018061 Stearoyllipoteichoic acid (n=24), linked, unsubstituted + 0.0018061 Stearoyllipoteichoic acid (n=24), linked, N-acetyl-D-glucosamine + 0.0018061 Stearoyllipoteichoic acid (n=24), linked, D-alanine substituted + 0.0018061 Stearoyllipoteichoic acid (n=24), linked, glucose substituted + 0.0018061 minor teichoic acid (acetylgalactosamine glucose phosphate, n=30) + 0.0079397 5,6,7,8-Tetrahydrofolate + 0.0079397 Thiamine diphosphate + 0.18684 L-threonine + 0.054496 L-tryptophan + 0.11104 L-tyrosine + 0.0018061 Undecaprenyl diphosphate + 0.028225 UTP + 0.30772 L-valine + 0.0079397 Zinc => 0.0072242 Peptidoglycan polymer (n-1 subunits) + 41.257 ADP + 0.0079397 apoprotein + Produced biomass + 0.0079397 Cobinamide + 0.0079397 5,6-Dimethylbenzimidazole + 45.354 Water + 41.2491 hydrogenphosphate + 0.1849 Diphosphate